A KEGG organism pathway
Organism: Clostridium botulinum H04402 065 (Prokaryotes > Bacteria > Clostridia > Clostridium)
Projected from a reference pathway through KEGG orthologs, so not all of it need apply to this organism.

## Reaction sequence 1
1. Uracil <=> 5,6-Dihydrouracil. 5,6-Dihydrouracil + NAD+ <=> Uracil + NADH + H+ (R00977, EC 1.3.1.1). Catalysed by dihydropyrimidine dehydrogenase (NAD+) subunit PreT: H04402_02900; dihydropyrimidine dehydrogenase (NAD+) subunit PreA: H04402_02899.
2. 5,6-Dihydrouracil <=> 3-Ureidopropionate. 5,6-Dihydrouracil + H2O <=> 3-Ureidopropionate (R02269, EC 3.5.2.2). Catalysed by dihydropyrimidinase: H04402_02975.
3. 3-Ureidopropionate => beta-Alanine. 3-Ureidopropionate + H2O <=> beta-Alanine + CO2 + Ammonia (R00905, EC 3.5.1.6). Catalysed by beta-ureidopropionase / N-carbamoyl-L-amino-acid hydrolase: H04402_00704.
4. New starting compound: Thymine <=> (R)-5,6-Dihydrothymine. (R)-5,6-Dihydrothymine + NAD+ <=> Thymine + NADH + H+ (R11026, EC 1.3.1.1). Catalysed by dihydropyrimidine dehydrogenase (NAD+) subunit PreT: H04402_02900; dihydropyrimidine dehydrogenase (NAD+) subunit PreA: H04402_02899.
5. (R)-5,6-Dihydrothymine <=> (R)-3-Ureidoisobutyrate. (R)-5,6-Dihydrothymine + H2O <=> (R)-3-Ureidoisobutyrate (R03055, EC 3.5.2.2). Catalysed by dihydropyrimidinase: H04402_02975.
6. (R)-3-Ureidoisobutyrate => (R)-3-Amino-2-methylpropanoate. (R)-3-Ureidoisobutyrate + H2O <=> (R)-3-Amino-2-methylpropanoate + CO2 + Ammonia (R04666, EC 3.5.1.6). Catalysed by beta-ureidopropionase / N-carbamoyl-L-amino-acid hydrolase: H04402_00704.

## Reaction sequence 2 (genes listed for only part of it)
1. L-Glutamine => Carbamoyl phosphate. Reaction R00575. No gene is listed for this step.
2. Carbamoyl phosphate => N-Carbamoyl-L-aspartate. Carbamoyl phosphate + L-Aspartate <=> Orthophosphate + N-Carbamoyl-L-aspartate (R01397, EC 2.1.3.2). Catalysed by aspartate carbamoyltransferase catalytic subunit: H04402_03329; aspartate carbamoyltransferase regulatory subunit: H04402_03328.
3. N-Carbamoyl-L-aspartate <=> (S)-Dihydroorotate. (S)-Dihydroorotate + H2O <=> N-Carbamoyl-L-aspartate (R01993, EC 3.5.2.3). Catalysed by dihydroorotase: H04402_03327.
4. (S)-Dihydroorotate <=> Orotate. (S)-Dihydroorotate + NAD+ <=> Orotate + H+ + NADH (R01869, EC 1.3.1.14). Catalysed by dihydroorotate dehydrogenase electron transfer subunit: H04402_03325; dihydroorotate dehydrogenase (NAD+) catalytic subunit: H04402_03324.
5. Orotate + 5-Phospho-alpha-D-ribose 1-diphosphate <=> Orotidine 5'-phosphate. Orotidine 5'-phosphate + Diphosphate <=> Orotate + 5-Phospho-alpha-D-ribose 1-diphosphate (R01870, EC 2.4.2.10). Catalysed by orotate phosphoribosyltransferase: H04402_03323.
6. Orotidine 5'-phosphate => UMP. Orotidine 5'-phosphate <=> UMP + CO2 (R00965, EC 4.1.1.23). Catalysed by orotidine-5'-phosphate decarboxylase: H04402_03326.

## Reaction sequence 3 (genes listed for only part of it)
1. UDP => dUDP. dUDP + Thioredoxin disulfide + H2O <=> Thioredoxin + UDP (R02018, EC 1.17.4.1). Catalysed by ribonucleoside-diphosphate reductase alpha chain: H04402_02895; ribonucleoside-diphosphate reductase beta chain: H04402_02893.
2. dUDP <=> dUTP. Reaction R02331. No gene is listed for this step.
3. dUTP => dUMP. dUTP + H2O <=> dUMP + Diphosphate (R02100, EC 3.6.1.23). Catalysed by dUTP diphosphatase: H04402_01304.
4. dUMP => dTMP. dUMP + 5,10-Methylenetetrahydrofolate <=> Dihydrofolate + dTMP (R02101, EC 2.1.1.45). Catalysed by thymidylate synthase: H04402_00826. Alternatively: 5,10-Methylenetetrahydrofolate + dUMP + NADPH + H+ <=> Tetrahydrofolate + dTMP + NADP+ (R06613, EC 2.1.1.148). Catalysed by thymidylate synthase (FAD): H04402_03603.
5. dTMP => dTDP. ATP + dTMP <=> ADP + dTDP (R02094, EC 2.7.4.9). Catalysed by dTMP kinase: H04402_00049.
6. dTDP <=> dTTP. Reaction R02093. No gene is listed for this step.

## Reaction sequence 4 (genes listed for only part of it)
1. UMP <=> UDP. ATP + UMP <=> ADP + UDP (R00158, EC 2.7.4.22). Catalysed by uridylate kinase: H04402_02460.
2. UDP <=> UTP. Reaction R00156. No gene is listed for this step.
3. UTP => CTP. ATP + UTP + Ammonia <=> ADP + Orthophosphate + CTP (R00571, EC 6.3.4.2). Catalysed by CTP synthase: H04402_00123. Alternatively: ATP + UTP + L-Glutamine + H2O <=> ADP + Orthophosphate + CTP + L-Glutamate (R00573, EC 6.3.4.2). Catalysed by CTP synthase: H04402_00123.
4. CTP <=> CDP. Reaction R00570. No gene is listed for this step.

## Further reactions
Uracil => UMP. UMP + Diphosphate <=> Uracil + 5-Phospho-alpha-D-ribose 1-diphosphate (R00966, EC 2.4.2.9). Catalysed by uracil phosphoribosyltransferase: H04402_00136; pyrimidine operon attenuation protein / uracil phosphoribosyltransferase: H04402_01548, H04402_02901.
UMP => Uridine. UMP + H2O <=> Uridine + Orthophosphate (R00963, EC 3.1.3.5). Catalysed by 5'/3'-nucleotidase: H04402_00222.
Uridine => UMP. ATP + Uridine <=> ADP + UMP (R00964, EC 2.7.1.48). Catalysed by uridine kinase: H04402_00185, H04402_02654.
Uracil <=> Pseudouridine 5'-phosphate. Uracil + D-Ribose 5-phosphate <=> Pseudouridine 5'-phosphate + H2O (R01055, EC 4.2.1.70). Catalysed by pseudouridylate synthase: H04402_01238.
Uridine => UMP. UTP + Uridine <=> UDP + UMP (R00967). Catalysed by uridine kinase: H04402_00185, H04402_02654.
Uridine => UMP. GTP + Uridine <=> GDP + UMP (R00968, EC 2.7.1.48). Catalysed by uridine kinase: H04402_00185, H04402_02654.
Uridine => UMP. ITP + Uridine <=> IDP + UMP (R00970). Catalysed by uridine kinase: H04402_00185, H04402_02654.
Uridine <=> Uracil. Uridine + Orthophosphate <=> Uracil + alpha-D-Ribose 1-phosphate (R01876, EC 2.4.2.2). Catalysed by pyrimidine-nucleoside phosphorylase: H04402_01860; purine/pyrimidine-nucleoside phosphorylase: H04402_03268.
Uridine => UMP. dGTP + Uridine <=> dGDP + UMP (R01880). Catalysed by uridine kinase: H04402_00185, H04402_02654.
Uridine => UMP. dTTP + Uridine <=> dTDP + UMP (R02097). Catalysed by uridine kinase: H04402_00185, H04402_02654.
Uridine => UMP. dCTP + Uridine <=> dCDP + UMP (R02327). Catalysed by uridine kinase: H04402_00185, H04402_02654.
Uridine => UMP. dUTP + Uridine <=> dUDP + UMP (R02332). Catalysed by uridine kinase: H04402_00185, H04402_02654.
dUMP => dUDP. ATP + dUMP <=> ADP + dUDP (R02098, EC 2.7.4.9). Catalysed by dTMP kinase: H04402_00049.
dUMP => Deoxyuridine. dUMP + H2O <=> Deoxyuridine + Orthophosphate (R02102, EC 3.1.3.5). Catalysed by 5'/3'-nucleotidase: H04402_00222.
Deoxyuridine => dUMP. ATP + Deoxyuridine <=> ADP + dUMP (R02099, EC 2.7.1.21). Catalysed by thymidine kinase: H04402_00127.
Deoxyuridine <=> Uracil. Deoxyuridine + Orthophosphate <=> Uracil + 2-Deoxy-D-ribose 1-phosphate (R02484, EC 2.4.2.2). Catalysed by pyrimidine-nucleoside phosphorylase: H04402_01860.
dTMP => Thymidine. dTMP + H2O <=> Thymidine + Orthophosphate (R01569, EC 3.1.3.5). Catalysed by 5'/3'-nucleotidase: H04402_00222.
Thymidine => dTMP. ATP + Thymidine <=> ADP + dTMP (R01567, EC 2.7.1.21). Catalysed by thymidine kinase: H04402_00127.
Thymidine <=> Thymine + 2-Deoxy-D-ribose 1-phosphate. Thymidine + Orthophosphate <=> Thymine + 2-Deoxy-D-ribose 1-phosphate (R01570, EC 2.4.2.2). Catalysed by pyrimidine-nucleoside phosphorylase: H04402_01860; purine/pyrimidine-nucleoside phosphorylase: H04402_03268.
dTTP => dTMP. dTTP + H2O <=> dTMP + Diphosphate (R11323, EC 3.6.1.-). Catalysed by nucleoside triphosphate pyrophosphatase: H04402_03098.
UTP => UMP. UTP + H2O <=> UMP + Diphosphate (R00662, EC 3.6.1.-). Catalysed by nucleoside triphosphate pyrophosphatase: H04402_03098.
UTP => dUTP. UTP + Formate <=> dUTP + CO2 + H2O (R11635, EC 1.1.98.6). Catalysed by ribonucleoside-triphosphate reductase (formate): H04402_00085.
CTP => CMP. CTP + H2O <=> CMP + Diphosphate (R00515, EC 3.6.1.-). Catalysed by nucleoside triphosphate pyrophosphatase: H04402_03098.
Cytosine => Uracil. Cytosine + H2O <=> Uracil + Ammonia (R00974, EC 3.5.4.1). Catalysed by cytosine/creatinine deaminase: H04402_02088.
Cytosine <=> Cytidine. Cytidine + Orthophosphate <=> Cytosine + alpha-D-Ribose 1-phosphate (R02296, EC 2.4.2.2). Catalysed by pyrimidine-nucleoside phosphorylase: H04402_01860; purine/pyrimidine-nucleoside phosphorylase: H04402_03268.
Cytidine => CMP. ATP + Cytidine <=> ADP + CMP (R00513, EC 2.7.1.48). Catalysed by uridine kinase: H04402_00185, H04402_02654.
CMP => Cytidine. CMP + H2O <=> Cytidine + Orthophosphate (R00511, EC 3.1.3.5). Catalysed by 5'/3'-nucleotidase: H04402_00222.
Cytidine => CMP. UTP + Cytidine <=> UDP + CMP (R00516). Catalysed by uridine kinase: H04402_00185, H04402_02654.
CMP <=> CDP. ATP + CMP <=> ADP + CDP (R00512, EC 2.7.4.25). Catalysed by CMP/dCMP kinase: H04402_01804.
CDP => dCDP. dCDP + Thioredoxin disulfide + H2O <=> Thioredoxin + CDP (R02024, EC 1.17.4.1). Catalysed by ribonucleoside-diphosphate reductase alpha chain: H04402_02895; ribonucleoside-diphosphate reductase beta chain: H04402_02893.
dCMP => dUMP. dCMP + H2O <=> dUMP + Ammonia (R01663, EC 3.5.4.12). Catalysed by dCMP deaminase: H04402_00137.
dCMP => Deoxycytidine. dCMP + H2O <=> Deoxycytidine + Orthophosphate (R01664, EC 3.1.3.5). Catalysed by 5'/3'-nucleotidase: H04402_00222.
dCMP <=> dCDP. ATP + dCMP <=> ADP + dCDP (R01665, EC 2.7.4.25). Catalysed by CMP/dCMP kinase: H04402_01804.
Deoxycytidine => Deoxyuridine. Deoxycytidine + H2O <=> Deoxyuridine + Ammonia (R02485, EC 3.5.4.5). Catalysed by cytidine deaminase: H04402_00244, H04402_03034.
Cytidine => CMP. GTP + Cytidine <=> GDP + CMP (R00517, EC 2.7.1.48). Catalysed by uridine kinase: H04402_00185, H04402_02654.
Cytidine => CMP. dATP + Cytidine <=> dADP + CMP (R01548). Catalysed by uridine kinase: H04402_00185, H04402_02654.
Cytidine => Uridine. Cytidine + H2O <=> Uridine + Ammonia (R01878, EC 3.5.4.5). Catalysed by cytidine deaminase: H04402_00244, H04402_03034.
Cytidine => CMP. dGTP + Cytidine <=> dGDP + CMP (R02091). Catalysed by uridine kinase: H04402_00185, H04402_02654.
Cytidine => CMP. dCTP + Cytidine <=> dCDP + CMP (R02371). Catalysed by uridine kinase: H04402_00185, H04402_02654.
Cytidine => CMP. dUTP + Cytidine <=> dUDP + CMP (R02372). Catalysed by uridine kinase: H04402_00185, H04402_02654.
CTP => dCTP. CTP + Formate <=> dCTP + CO2 + H2O (R11636, EC 1.1.98.6). Catalysed by ribonucleoside-triphosphate reductase (formate): H04402_00085.
5-Methylcytosine => Thymine. 5-Methylcytosine + H2O <=> Thymine + Ammonia (R01411, EC 3.5.4.1). Catalysed by cytosine/creatinine deaminase: H04402_02088.
Pseudouridine => Pseudouridine 5'-phosphate. ATP + Pseudouridine <=> ADP + Pseudouridine 5'-phosphate (R03315, EC 2.7.1.83). Catalysed by pseudouridine kinase: H04402_01237.
3'-UMP => Uridine. 3'-UMP + H2O <=> Uridine + Orthophosphate (R01877, EC 3.1.3.6). Catalysed by 5'/3'-nucleotidase: H04402_00222.
3'-CMP => Cytidine. 3'-CMP + H2O <=> Cytidine + Orthophosphate (R02370, EC 3.1.3.6). Catalysed by 5'/3'-nucleotidase: H04402_00222.

The pathway described above: Pyrimidine metabolism - Clostridium botulinum H04402 065
KEGG pathway cbj00240
Class: Metabolism > Nucleotide metabolism

## Modules complete in this genome
Pyrimidine degradation, uracil => beta-alanine, thymine => 3-aminoisobutanoate (M00046)
